Biotin metabolism in Homo sapiens
Subsystem of Generic genome-scale metabolic model of Homo sapiens (QuantitativeBiology/ai-hackathon-humangem), a genome-scale metabolic model of Homo sapiens. It holds 12 reactions and 2 genes.

- biocytin + H2O → biotin + lysine in the nucleus. N6-D-Biotinyl-L-lysine amidohydrolase (EC 3.5.1.12), encoded by BTD.
- biocytin + H2O → biotin + lysine in the extracellular. N6-D-Biotinyl-L-lysine amidohydrolase (EC 3.5.1.12), encoded by BTD.
- MAM00185m + lysine → apoC-lys + H+ + H2O in the mitochondria. Apocarboxylase Formation, Mitochondrial, no gene assigned.
- apoC-lys + biotinyl-5-AMP → AMP + apoC-lys_btn + H+ in the mitochondria. Holocarboxylase Synthestase (Biotin Protein Ligase), Mitochondrial (EC 3.5.1.12), encoded by HLCS.
- apoC-lys_btn + H2O → MAM00185m + biocytin in the mitochondria. Proteolysis of ApoC-Lys-Biotin, Mitochondrial, no gene assigned.
- biocytin + H2O → biotin + lysine in the mitochondria. Biotinidase (Biotin), Mitochondrial (EC 3.5.1.12), encoded by BTD. PMID 12459313, 15059618.
- ATP + biotin + H+ → biotinyl-5-AMP + PPi in the mitochondria. biotin-[acetyl-CoA-carboxylase] ligase, mitochondrial (EC 6.3.4.15), encoded by HLCS. PMID 12459313, 7842009.
- biocytin + H2O → biotin + lysine in the cytosol. N6-D-Biotinyl-L-lysine amidohydrolase (EC 3.5.1.12), encoded by BTD.
- ATP + biotin + H+ → biotinyl-5-AMP + PPi in the cytosol. biotin:CoA ligase (AMP-forming) (EC 6.3.4.9, 6.3.4.10, 6.3.4.11, 6.3.4.15), encoded by HLCS.
- apoC-lys + biotinyl-5-AMP → AMP + apoC-lys_btn + H+ in the cytosol. Biotinyl-5'-AMP:apo-[carboxylase] ligase (AMP-forming) (EC 6.3.4.9, 6.3.4.10, 6.3.4.11, 6.3.4.15), encoded by HLCS.
- apoC-lys_btn + H2O → MAM00185c + biocytin in the cytosol. apoC-lys_btn hydrolysis (EC 3.4.-.-), no gene assigned.
- MAM00185c + lysine → apoC-lys + H+ + H2O in the cytosol. [apocarboxylase] to apoC-lys conversion, no gene assigned.

Genes: HLCS, BTD